Ubiquinone and other terpenoid-quinone biosynthesis in Mycobacterium kyorinense
Subsystem of 487514.18 (emmamglass/ProbioticsAndWomensHealth), a genome-scale metabolic model of Mycobacterium kyorinense. It holds 22 reactions and 64 genes.
The model file names no subsystems; reactions are grouped by the subsystem or pathway that their identifiers have in BiGG, VMH, KEGG or MetaCyc, so a group may be only a fragment of its pathway.
Gene identifiers with a prefix, such as alo:CRK55118, appear to be sequence matches in KEGG and can belong to other species.

1. RXN-2562, EC 2.1.1.95
   delta-Tocopherol + S-Adenosyl-L-methionine => beta-Tocopherol + S-Adenosyl-homocysteine + H+  (cytosol)
   Genes: alo:CRK55118 or mmt:Metme_4393 or psni:NIBR502771_20250 or cman:A9D14_18045 or sphb:EP837_02656 or ery:CP97_05405 or spht:K426_22279 or rva:Rvan_2344 or moc:BB934_00915

2. R08774, EC 2.1.1.201
   2-Polyprenyl-6-methoxy-1,4-benzoquinone + S-Adenosyl-L-methionine <=> 2-Polyprenyl-3-methyl-6-methoxy-1,4-benzoquinone + S-Adenosyl-homocysteine + H+  (cytosol)
   Genes: pbor:BSF38_04656 or mcx:BN42_20297 or rbc:BN938_1029 or mba:Mbar_A0008 or mox:DAMO_2589 or saci:Sinac_3573 or noz:DMB37_36850 or scx:AS200_01630 or mbak:MSBR3_0525 or mma:MM_2332 or lxl:KDY119_02668 or lyk:FLP23_01550 or halu:HUG12_12615 or nsl:BOX37_08445 or cfl:Cfla_3576

3. S-Adenosyl-L-Methione:Demethylmenaquinone Methyltransferase, EC 2.1.1.163
   S-Adenosyl-L-methionine + 2dmmq7 <=> mql7 + S-Adenosyl-homocysteine + H+  (cytosol)
   Genes: pbor:BSF38_04656 or mcx:BN42_20297 or rbc:BN938_1029 or mba:Mbar_A0008 or mox:DAMO_2589 or saci:Sinac_3573 or noz:DMB37_36850 or scx:AS200_01630 or mbak:MSBR3_0525 or mma:MM_2332 or lxl:KDY119_02668 or lyk:FLP23_01550 or halu:HUG12_12615 or nsl:BOX37_08445 or cfl:Cfla_3576

4. S-adenosyl-L-methione:demethylmenaquinol methyltransferase, EC 2.1.1.163
   Demethylmenaquinol + S-Adenosyl-L-methionine <=> Menaquinol + S-Adenosyl-homocysteine + H+  (cytosol)
   Genes: pbor:BSF38_04656 or mcx:BN42_20297 or rbc:BN938_1029 or mba:Mbar_A0008 or mox:DAMO_2589 or saci:Sinac_3573 or noz:DMB37_36850 or scx:AS200_01630 or mbak:MSBR3_0525 or mma:MM_2332 or lxl:KDY119_02668 or lyk:FLP23_01550 or halu:HUG12_12615 or nsl:BOX37_08445 or cfl:Cfla_3576

5. R05614, EC 2.1.1.64
   2-Octaprenyl-3-methyl-5-hydroxy-6-methoxy-1,4-benzoquinone + S-Adenosyl-L-methionine <=> Ubiquinone-8 + S-Adenosyl-homocysteine + 3 H+  (cytosol)
   Genes: chn:A605_06570 or ipa:Isop_1577 or gme:Gmet_2887 or aab:A4R43_10870 or nde:NIDE2992 or bhz:ACR54_03090 or tsy:THSYN_27855 or dma:DMR_39330 or rbs:RHODOSMS8_02987 or rhw:BFN03_00525 or pve:UC34_13145 or chih:GWR21_10390

6. S-Adenosyl-L-Methionine:3-(All-Trans-Octaprenyl)Benzene-1,2-Diol 2-O-Methyltransferase, EC 2.1.1.222
   2-Octaprenyl-6-hydroxyphenol + S-Adenosyl-L-methionine <=> 2-Octaprenyl-6-methoxyphenol + S-Adenosyl-homocysteine + H+  (cytosol)
   Genes: chn:A605_06570 or ipa:Isop_1577 or gme:Gmet_2887 or aab:A4R43_10870 or nde:NIDE2992 or bhz:ACR54_03090 or tsy:THSYN_27855 or dma:DMR_39330 or rbs:RHODOSMS8_02987 or rhw:BFN03_00525 or pve:UC34_13145 or chih:GWR21_10390

7. S-Adenosyl-L-Methionine:3-Polyprenylcatechol 1-O-Methyltransferase;, EC 2.1.1.-, 2.1.1.222
   3-Polyprenylcatechol + S-Adenosyl-L-methionine <=> 2-Polyprenyl-6-methoxyphenol + S-Adenosyl-homocysteine + H+  (cytosol)
   Genes: chn:A605_06570 or ipa:Isop_1577 or gme:Gmet_2887 or aab:A4R43_10870 or nde:NIDE2992 or bhz:ACR54_03090 or tsy:THSYN_27855 or dma:DMR_39330 or rbs:RHODOSMS8_02987 or rhw:BFN03_00525 or pve:UC34_13145 or chih:GWR21_10390

8. R08781, EC 2.1.1.114, 2.1.1.64
   2-Polyprenyl-3-methyl-5-hydroxy-6-methoxy-1,4-benzoquinone + S-Adenosyl-L-methionine <=> S-Adenosyl-homocysteine + Q  (cytosol)
   Genes: chn:A605_06570 or ipa:Isop_1577 or gme:Gmet_2887 or aab:A4R43_10870 or nde:NIDE2992 or bhz:ACR54_03090 or tsy:THSYN_27855 or dma:DMR_39330 or rbs:RHODOSMS8_02987 or rhw:BFN03_00525 or pve:UC34_13145 or chih:GWR21_10390

9. Nadh:Menaquinone Oxidoreductase, EC 1.6.5.2
   NADH + H+ + mql7 <=> NAD + Menaquinol  (cytosol)
   Genes: lse:F1C12_00335 or emg:BBD33_11400 or dat:HRM2_16600 or tim:GMBLW1_13230

10. S-adenosyl-L-methionine:gamma-tocopherol 5-O-methyltransferase, EC 2.1.1.95
   gamma-Tocopherol + S-Adenosyl-L-methionine => Vitamin E + S-Adenosyl-homocysteine + H+  (cytosol)
   Genes: alo:CRK55118 or mmt:Metme_4393 or psni:NIBR502771_20250 or cman:A9D14_18045 or sphb:EP837_02656 or ery:CP97_05405 or spht:K426_22279 or rva:Rvan_2344 or moc:BB934_00915

11. rxn03397_c, EC 2.1.1.201
   2-Octaprenyl-6-methoxy-1,4-benzoquinone + S-Adenosyl-L-methionine => 2-Octaprenyl-3-methyl-6-methoxy-1,4-benzoquinone + S-Adenosyl-homocysteine + H+  (cytosol)
   Genes: pbor:BSF38_04656 or mcx:BN42_20297 or rbc:BN938_1029 or mba:Mbar_A0008 or mox:DAMO_2589 or saci:Sinac_3573 or noz:DMB37_36850 or scx:AS200_01630 or mbak:MSBR3_0525 or mma:MM_2332 or lxl:KDY119_02668 or lyk:FLP23_01550 or halu:HUG12_12615 or nsl:BOX37_08445 or cfl:Cfla_3576

12. Tyrosine Transaminase, EC 2.6.1.1, 2.6.1.5, 2.6.1.57
   L-Tyrosine + 2-Oxoglutarate <=> p-hydroxyphenylpyruvate + L-Glutamate  (cytosol)
   Genes: tth:TT_C1960 or mit:OCO_21940 or mnv:MNVI_38560 or mnv:MNVI_14980 or mnv:MNVI_25940

13. R07501, EC 2.1.1.-, 2.1.1.295
   2-Methyl-6-phytylquinol + S-Adenosyl-L-methionine => 2,3-Dimethyl-5-phytylquinol + S-Adenosyl-homocysteine + H+  (cytosol)
   Genes: tar:TALC_00982 or fmr:Fuma_01242

14. Menf, EC 5.4.4.2, 5.4.99.6
   Chorismate <=> Isochorismate  (cytosol)
   Genes: mnv:MNVI_28660

15. Sephchc Synthase, EC 2.2.1.9
   2-Oxoglutarate + H+ + Isochorismate => 2-Succinyl-5-enolpyruvyl-6-hydroxy-3-cyclohexene-1-carboxylate + CO2  (cytosol)
   Genes: mnv:MNVI_23670

16. 5-Enolpyruvoyl-6-Hydroxy-2-Succinylcyclohex-3-Ene-1-Carboxylate Pyruvate-Lyase [(1R,6R)-6-Hydroxy-2-Succinylcyclohexa-2,4-Diene-1-Carboxylate-Forming], EC 4.2.99.20
   2-Succinyl-5-enolpyruvyl-6-hydroxy-3-cyclohexene-1-carboxylate => Pyruvate + SHCHC  (cytosol)
   Genes: tro:trd_A0259 or sti:Sthe_3023

17. (1R,6R)-6-hydroxy-2-succinylcyclohexa-2,4-diene-1-carboxylate hydrolyase (2-succinylbenzoate-forming), EC 4.2.1.113
   SHCHC => H2O + Succinylbenzoate  (cytosol)
   Genes: mli:MULP_00927 or mnv:MNVI_23620

18. O-Succinylbenzoate:CoA ligase (AMP-forming), EC 6.2.1.26
   Succinylbenzoate + ATP + CoA => Succinylbenzoyl-CoA + PPi + AMP + H+  (cytosol)
   Genes: mnv:MNVI_23510 or sti:Sthe_3015

19. Naphthoate Synthase, EC 4.1.3.36
   H+ + Succinylbenzoyl-CoA <=> H2O + 1,4-Dihydroxy-2-naphthoyl-CoA  (cytosol)
   Genes: mxe:MYXE_41590

20. 1,4-dihydroxy-2-naphthoyl-CoA hydrolase, EC 3.1.2.28
   1,4-Dihydroxy-2-naphthoyl-CoA + H2O => CoA + H+ + 1-4-Dihydroxy-2-naphthoate  (cytosol)
   Genes: afs:AFR_00810 or mkr:MKOR_05810 or ssia:A7J05_05940 or mjd:JDM601_2354 or mxe:MYXE_25630 or mrm:A7982_03736

21. rxn04673, EC 2.5.1.-
   1-4-Dihydroxy-2-naphthoate + Phytyl diphosphate => Demethylphylloquinone + CO2 + PPi + 2 H+  (cytosol)
   Genes: mnv:MNVI_22760 or mshg:MSG_00758

22. rxn04674, EC 2.1.1.163
   S-Adenosyl-L-methionine + Demethylphylloquinone => Vitamin K1 + S-Adenosyl-homocysteine + H+  (cytosol)
   Genes: pbor:BSF38_04656 or mcx:BN42_20297 or rbc:BN938_1029 or mba:Mbar_A0008 or mox:DAMO_2589 or saci:Sinac_3573 or noz:DMB37_36850 or scx:AS200_01630 or mbak:MSBR3_0525 or mma:MM_2332 or lxl:KDY119_02668 or lyk:FLP23_01550 or halu:HUG12_12615 or nsl:BOX37_08445 or cfl:Cfla_3576

Genes: mnv:MNVI_22760, mshg:MSG_00758, alo:CRK55118, mmt:Metme_4393, psni:NIBR502771_20250, cman:A9D14_18045, sphb:EP837_02656, ery:CP97_05405, spht:K426_22279, rva:Rvan_2344, moc:BB934_00915, pbor:BSF38_04656, mcx:BN42_20297, rbc:BN938_1029, mba:Mbar_A0008, mox:DAMO_2589, saci:Sinac_3573, noz:DMB37_36850, scx:AS200_01630, mbak:MSBR3_0525, mma:MM_2332, lxl:KDY119_02668, lyk:FLP23_01550, halu:HUG12_12615, nsl:BOX37_08445, cfl:Cfla_3576, tth:TT_C1960, mit:OCO_21940, mnv:MNVI_38560, mnv:MNVI_14980, mnv:MNVI_25940, mnv:MNVI_23510, sti:Sthe_3015, mnv:MNVI_23670, chn:A605_06570, ipa:Isop_1577, gme:Gmet_2887, aab:A4R43_10870, nde:NIDE2992, bhz:ACR54_03090, tsy:THSYN_27855, dma:DMR_39330, rbs:RHODOSMS8_02987, rhw:BFN03_00525, pve:UC34_13145, chih:GWR21_10390, mli:MULP_00927, mnv:MNVI_23620, tar:TALC_00982, fmr:Fuma_01242, afs:AFR_00810, mkr:MKOR_05810, ssia:A7J05_05940, mjd:JDM601_2354, mxe:MYXE_25630, mrm:A7982_03736, tro:trd_A0259, sti:Sthe_3023, mnv:MNVI_28660, lse:F1C12_00335, emg:BBD33_11400, dat:HRM2_16600, tim:GMBLW1_13230, mxe:MYXE_41590